A KEGG organism pathway
Organism: Psychrobacillus psychrodurans (Prokaryotes > Bacteria > Bacilli > Psychrobacillus) (part 1 of 7)
Genes are placed on KEGG's reference pathway by orthology. The organism may not use every step.

Reaction sequence 1:
(1) Acetyl-[acyl-carrier protein] + Malonyl-[acyl-carrier protein] <=> Acetoacetyl-[acp]. Acetyl-[acyl-carrier protein] + Malonyl-[acyl-carrier protein] <=> Acetoacetyl-[acp] + CO2 + Acyl-carrier protein (R04355, EC 2.3.1.179). Catalysed by 3-oxoacyl-[acyl-carrier-protein] synthase II: fabF (ACQCPR_05155).
(2) Acetoacetyl-[acp] <=> (3R)-3-Hydroxybutanoyl-[acyl-carrier protein]. (3R)-3-Hydroxybutanoyl-[acyl-carrier protein] + NADP+ <=> Acetoacetyl-[acp] + NADPH + H+ (R04533, EC 1.1.1.100). Catalysed by 3-oxoacyl-[acyl-carrier protein] reductase: ACQCPR_04175, fabG (ACQCPR_06315), ymfI (ACQCPR_06795).
(3) (3R)-3-Hydroxybutanoyl-[acyl-carrier protein] <=> But-2-enoyl-[acyl-carrier protein]. (3R)-3-Hydroxybutanoyl-[acyl-carrier protein] <=> But-2-enoyl-[acyl-carrier protein] + H2O (R04428, EC 4.2.1.59). Catalysed by 3-hydroxyacyl-[acyl-carrier-protein] dehydratase: fabZ (ACQCPR_03605), fabZ (ACQCPR_14765).
(4) But-2-enoyl-[acyl-carrier protein] <=> Butyryl-[acp]. Butyryl-[acp] + NAD+ <=> But-2-enoyl-[acyl-carrier protein] + NADH + H+ (R04429, EC 1.3.1.9). Catalysed by enoyl-[acyl-carrier protein] reductase I: fabI (ACQCPR_18315). Alternatively: Butyryl-[acp] + NADP+ <=> But-2-enoyl-[acyl-carrier protein] + NADPH + H+ (R04430, EC 1.3.1.10, 1.3.1.104). Catalysed by enoyl-[acyl-carrier protein] reductase I: fabI; enoyl-[acyl-carrier protein] reductase III: fabL (ACQCPR_15310).
(5) Butyryl-[acp] + Malonyl-[acyl-carrier protein] <=> 3-Oxohexanoyl-[acp]. Butyryl-[acp] + Malonyl-[acyl-carrier protein] <=> 3-Oxohexanoyl-[acp] + CO2 + Acyl-carrier protein (R04952, EC 2.3.1.179). Catalysed by 3-oxoacyl-[acyl-carrier-protein] synthase II: fabF.
(6) 3-Oxohexanoyl-[acp] <=> (3R)-3-Hydroxyhexanoyl-[acyl-carrier protein]. (3R)-3-Hydroxyhexanoyl-[acyl-carrier protein] + NADP+ <=> 3-Oxohexanoyl-[acp] + NADPH + H+ (R04953, EC 1.1.1.100). Catalysed by 3-oxoacyl-[acyl-carrier protein] reductase: ACQCPR_04175, fabG, ymfI.
(7) (3R)-3-Hydroxyhexanoyl-[acyl-carrier protein] <=> trans-Hex-2-enoyl-[acp]. (3R)-3-Hydroxyhexanoyl-[acyl-carrier protein] <=> trans-Hex-2-enoyl-[acp] + H2O (R04954, EC 4.2.1.59). Catalysed by 3-hydroxyacyl-[acyl-carrier-protein] dehydratase: fabZ.
(8) trans-Hex-2-enoyl-[acp] <=> Hexanoyl-[acp]. Hexanoyl-[acp] + NAD+ <=> trans-Hex-2-enoyl-[acp] + NADH + H+ (R04955, EC 1.3.1.9). Catalysed by enoyl-[acyl-carrier protein] reductase I: fabI. Alternatively: Hexanoyl-[acp] + NADP+ <=> trans-Hex-2-enoyl-[acp] + NADPH + H+ (R04956, EC 1.3.1.10, 1.3.1.104). Catalysed by enoyl-[acyl-carrier protein] reductase I: fabI; enoyl-[acyl-carrier protein] reductase III: fabL.
(9) Hexanoyl-[acp] + Malonyl-[acyl-carrier protein] <=> 3-Oxooctanoyl-[acp]. Hexanoyl-[acp] + Malonyl-[acyl-carrier protein] <=> 3-Oxooctanoyl-[acp] + CO2 + Acyl-carrier protein (R04957, EC 2.3.1.179). Catalysed by 3-oxoacyl-[acyl-carrier-protein] synthase II: fabF.
(10) 3-Oxooctanoyl-[acp] <=> (3R)-3-Hydroxyoctanoyl-[acyl-carrier protein]. (3R)-3-Hydroxyoctanoyl-[acyl-carrier protein] + NADP+ <=> 3-Oxooctanoyl-[acp] + NADPH + H+ (R04536, EC 1.1.1.100). Catalysed by 3-oxoacyl-[acyl-carrier protein] reductase: ACQCPR_04175, fabG, ymfI.
(11) (3R)-3-Hydroxyoctanoyl-[acyl-carrier protein] <=> trans-Oct-2-enoyl-[acp]. (3R)-3-Hydroxyoctanoyl-[acyl-carrier protein] <=> trans-Oct-2-enoyl-[acp] + H2O (R04537, EC 4.2.1.59). Catalysed by 3-hydroxyacyl-[acyl-carrier-protein] dehydratase: fabZ.
(12) trans-Oct-2-enoyl-[acp] <=> Octanoyl-[acp]. Octanoyl-[acp] + NAD+ <=> trans-Oct-2-enoyl-[acp] + NADH + H+ (R04958, EC 1.3.1.9). Catalysed by enoyl-[acyl-carrier protein] reductase I: fabI. Alternatively: Octanoyl-[acp] + NADP+ <=> trans-Oct-2-enoyl-[acp] + NADPH + H+ (R04959, EC 1.3.1.10, 1.3.1.104). Catalysed by enoyl-[acyl-carrier protein] reductase I: fabI; enoyl-[acyl-carrier protein] reductase III: fabL.
(13) Octanoyl-[acp] + Malonyl-[acyl-carrier protein] <=> 3-Oxodecanoyl-[acp]. Octanoyl-[acp] + Malonyl-[acyl-carrier protein] <=> 3-Oxodecanoyl-[acp] + CO2 + Acyl-carrier protein (R04960, EC 2.3.1.179). Catalysed by 3-oxoacyl-[acyl-carrier-protein] synthase II: fabF.
(14) 3-Oxodecanoyl-[acp] <=> (3R)-3-Hydroxydecanoyl-[acyl-carrier protein]. (3R)-3-Hydroxydecanoyl-[acyl-carrier protein] + NADP+ <=> 3-Oxodecanoyl-[acp] + NADPH (R04534, EC 1.1.1.100). Catalysed by 3-oxoacyl-[acyl-carrier protein] reductase: ACQCPR_04175, fabG, ymfI.
(15) (3R)-3-Hydroxydecanoyl-[acyl-carrier protein] <=> trans-Dec-2-enoyl-[acp]. (3R)-3-Hydroxydecanoyl-[acyl-carrier protein] <=> trans-Dec-2-enoyl-[acp] + H2O (R04535, EC 4.2.1.59). Catalysed by 3-hydroxyacyl-[acyl-carrier-protein] dehydratase: fabZ.
(16) trans-Dec-2-enoyl-[acp] <=> Decanoyl-[acp]. Decanoyl-[acp] + NAD+ <=> trans-Dec-2-enoyl-[acp] + NADH + H+ (R04961, EC 1.3.1.9). Catalysed by enoyl-[acyl-carrier protein] reductase I: fabI. Alternatively: Decanoyl-[acp] + NADP+ <=> trans-Dec-2-enoyl-[acp] + NADPH + H+ (R04962, EC 1.3.1.10, 1.3.1.104). Catalysed by enoyl-[acyl-carrier protein] reductase I: fabI; enoyl-[acyl-carrier protein] reductase III: fabL.
(17) Decanoyl-[acp] + Malonyl-[acyl-carrier protein] <=> 3-Oxododecanoyl-[acp]. Decanoyl-[acp] + Malonyl-[acyl-carrier protein] <=> 3-Oxododecanoyl-[acp] + CO2 + Acyl-carrier protein (R04963, EC 2.3.1.179). Catalysed by 3-oxoacyl-[acyl-carrier-protein] synthase II: fabF.
(18) 3-Oxododecanoyl-[acp] <=> (3R)-3-Hydroxydodecanoyl-[acyl-carrier protein]. (3R)-3-Hydroxydodecanoyl-[acyl-carrier protein] + NADP+ <=> 3-Oxododecanoyl-[acp] + NADPH + H+ (R04964, EC 1.1.1.100). Catalysed by 3-oxoacyl-[acyl-carrier protein] reductase: ACQCPR_04175, fabG, ymfI.
(19) (3R)-3-Hydroxydodecanoyl-[acyl-carrier protein] <=> trans-Dodec-2-enoyl-[acp]. (3R)-3-Hydroxydodecanoyl-[acyl-carrier protein] <=> trans-Dodec-2-enoyl-[acp] + H2O (R04965, EC 4.2.1.59). Catalysed by 3-hydroxyacyl-[acyl-carrier-protein] dehydratase: fabZ.
(20) trans-Dodec-2-enoyl-[acp] <=> Dodecanoyl-[acyl-carrier protein]. Dodecanoyl-[acyl-carrier protein] + NAD+ <=> trans-Dodec-2-enoyl-[acp] + NADH + H+ (R04724, EC 1.3.1.9). Catalysed by enoyl-[acyl-carrier protein] reductase I: fabI. Alternatively: Dodecanoyl-[acyl-carrier protein] + NADP+ <=> trans-Dodec-2-enoyl-[acp] + NADPH + H+ (R04725, EC 1.3.1.10, 1.3.1.104). Catalysed by enoyl-[acyl-carrier protein] reductase I: fabI; enoyl-[acyl-carrier protein] reductase III: fabL.
(21) Dodecanoyl-[acyl-carrier protein] + Malonyl-[acyl-carrier protein] <=> 3-Oxotetradecanoyl-[acp]. Dodecanoyl-[acyl-carrier protein] + Malonyl-[acyl-carrier protein] <=> 3-Oxotetradecanoyl-[acp] + CO2 + Acyl-carrier protein (R04726, EC 2.3.1.179). Catalysed by 3-oxoacyl-[acyl-carrier-protein] synthase II: fabF.
(22) 3-Oxotetradecanoyl-[acp] <=> (3R)-3-Hydroxytetradecanoyl-[acyl-carrier protein]. (3R)-3-Hydroxytetradecanoyl-[acyl-carrier protein] + NADP+ <=> 3-Oxotetradecanoyl-[acp] + NADPH + H+ (R04566, EC 1.1.1.100). Catalysed by 3-oxoacyl-[acyl-carrier protein] reductase: ACQCPR_04175, fabG, ymfI.
(23) (3R)-3-Hydroxytetradecanoyl-[acyl-carrier protein] <=> trans-Tetradec-2-enoyl-[acp]. (3R)-3-Hydroxytetradecanoyl-[acyl-carrier protein] <=> trans-Tetradec-2-enoyl-[acp] + H2O (R04568, EC 4.2.1.59). Catalysed by 3-hydroxyacyl-[acyl-carrier-protein] dehydratase: fabZ.
(24) trans-Tetradec-2-enoyl-[acp] <=> Tetradecanoyl-[acp]. Tetradecanoyl-[acp] + NAD+ <=> trans-Tetradec-2-enoyl-[acp] + NADH + H+ (R04966, EC 1.3.1.9). Catalysed by enoyl-[acyl-carrier protein] reductase I: fabI. Alternatively: Tetradecanoyl-[acp] + NADP+ <=> trans-Tetradec-2-enoyl-[acp] + NADPH + H+ (R04967, EC 1.3.1.10, 1.3.1.104). Catalysed by enoyl-[acyl-carrier protein] reductase I: fabI; enoyl-[acyl-carrier protein] reductase III: fabL.
(25) Tetradecanoyl-[acp] + Malonyl-[acyl-carrier protein] <=> 3-Oxohexadecanoyl-[acp]. Tetradecanoyl-[acp] + Malonyl-[acyl-carrier protein] <=> 3-Oxohexadecanoyl-[acp] + CO2 + Acyl-carrier protein (R04968, EC 2.3.1.179). Catalysed by 3-oxoacyl-[acyl-carrier-protein] synthase II: fabF.
(26) 3-Oxohexadecanoyl-[acp] <=> (3R)-3-Hydroxypalmitoyl-[acyl-carrier protein]. (3R)-3-Hydroxypalmitoyl-[acyl-carrier protein] + NADP+ <=> 3-Oxohexadecanoyl-[acp] + NADPH + H+ (R04543, EC 1.1.1.100). Catalysed by 3-oxoacyl-[acyl-carrier protein] reductase: ACQCPR_04175, fabG, ymfI.
(27) (3R)-3-Hydroxypalmitoyl-[acyl-carrier protein] <=> trans-Hexadec-2-enoyl-[acp]. (3R)-3-Hydroxypalmitoyl-[acyl-carrier protein] <=> trans-Hexadec-2-enoyl-[acp] + H2O (R04544, EC 4.2.1.59). Catalysed by 3-hydroxyacyl-[acyl-carrier-protein] dehydratase: fabZ.
(28) trans-Hexadec-2-enoyl-[acp] <=> Hexadecanoyl-[acp]. Hexadecanoyl-[acp] + NAD+ <=> trans-Hexadec-2-enoyl-[acp] + NADH + H+ (R04969, EC 1.3.1.9). Catalysed by enoyl-[acyl-carrier protein] reductase I: fabI. Alternatively: Hexadecanoyl-[acp] + NADP+ <=> trans-Hexadec-2-enoyl-[acp] + NADPH + H+ (R04970, EC 1.3.1.10, 1.3.1.104). Catalysed by enoyl-[acyl-carrier protein] reductase I: fabI; enoyl-[acyl-carrier protein] reductase III: fabL.

Reaction sequence 2 (genes listed for only part of it):
(1) Palmitoyl-CoA <=> trans-Hexadec-2-enoyl-CoA. Palmitoyl-CoA + FAD <=> trans-Hexadec-2-enoyl-CoA + FADH2 (R01279, EC 1.3.8.7). Catalysed by acyl-CoA dehydrogenase: ACQCPR_02815.
(2) trans-Hexadec-2-enoyl-CoA <=> (S)-3-Hydroxyhexadecanoyl-CoA. (S)-3-Hydroxyhexadecanoyl-CoA <=> trans-Hexadec-2-enoyl-CoA + H2O (R04738, EC 4.2.1.17). Catalysed by enoyl-CoA hydratase: ACQCPR_11975.
(3) (S)-3-Hydroxyhexadecanoyl-CoA <=> 3-Oxopalmitoyl-CoA. (S)-3-Hydroxyhexadecanoyl-CoA + NAD+ <=> 3-Oxopalmitoyl-CoA + NADH + H+ (R04737, EC 1.1.1.35). Catalysed by 3-hydroxyacyl-CoA dehydrogenase: ACQCPR_13630.
(4) 3-Oxopalmitoyl-CoA <=> Tetradecanoyl-CoA + Acetyl-CoA. Tetradecanoyl-CoA + Acetyl-CoA <=> CoA + 3-Oxopalmitoyl-CoA (R03991, EC 2.3.1.16). Catalysed by acetyl-CoA acyltransferase: ACQCPR_02810, ACQCPR_13625.
(5) Tetradecanoyl-CoA <=> trans-Tetradec-2-enoyl-CoA. Tetradecanoyl-CoA + FAD <=> trans-Tetradec-2-enoyl-CoA + FADH2 (R03990, EC 1.3.8.7). Catalysed by acyl-CoA dehydrogenase: ACQCPR_02815.
(6) trans-Tetradec-2-enoyl-CoA <=> (S)-3-Hydroxytetradecanoyl-CoA. (S)-3-Hydroxytetradecanoyl-CoA <=> trans-Tetradec-2-enoyl-CoA + H2O (R04740, EC 4.2.1.17). Catalysed by enoyl-CoA hydratase: ACQCPR_11975.
(7) (S)-3-Hydroxytetradecanoyl-CoA <=> 3-Oxotetradecanoyl-CoA. (S)-3-Hydroxytetradecanoyl-CoA + NAD+ <=> 3-Oxotetradecanoyl-CoA + NADH (R04739, EC 1.1.1.35). Catalysed by 3-hydroxyacyl-CoA dehydrogenase: ACQCPR_13630.
(8) 3-Oxotetradecanoyl-CoA <=> Lauroyl-CoA + Acetyl-CoA. Lauroyl-CoA + Acetyl-CoA <=> CoA + 3-Oxotetradecanoyl-CoA (R03858, EC 2.3.1.16). Catalysed by acetyl-CoA acyltransferase: ACQCPR_02810, ACQCPR_13625.
(9) Lauroyl-CoA <=> 2-trans-Dodecenoyl-CoA. Lauroyl-CoA + FAD <=> 2-trans-Dodecenoyl-CoA + FADH2 (R03857, EC 1.3.8.7). Catalysed by acyl-CoA dehydrogenase: ACQCPR_02815.
(10) 2-trans-Dodecenoyl-CoA <=> (S)-3-Hydroxydodecanoyl-CoA. (S)-3-Hydroxydodecanoyl-CoA <=> 2-trans-Dodecenoyl-CoA + H2O (R04170, EC 4.2.1.17). Catalysed by enoyl-CoA hydratase: ACQCPR_11975.
(11) (S)-3-Hydroxydodecanoyl-CoA <=> 3-Oxododecanoyl-CoA. (S)-3-Hydroxydodecanoyl-CoA + NAD+ <=> 3-Oxododecanoyl-CoA + NADH + H+ (R04741, EC 1.1.1.35). Catalysed by 3-hydroxyacyl-CoA dehydrogenase: ACQCPR_13630.
(12) 3-Oxododecanoyl-CoA <=> Decanoyl-CoA + Acetyl-CoA. Decanoyl-CoA + Acetyl-CoA <=> CoA + 3-Oxododecanoyl-CoA (R04742, EC 2.3.1.16). Catalysed by acetyl-CoA acyltransferase: ACQCPR_02810, ACQCPR_13625.
(13) Decanoyl-CoA <=> trans-Dec-2-enoyl-CoA. Decanoyl-CoA + FAD <=> trans-Dec-2-enoyl-CoA + FADH2 (R04754, EC 1.3.8.7). Catalysed by acyl-CoA dehydrogenase: ACQCPR_02815.
(14) trans-Dec-2-enoyl-CoA <=> (S)-Hydroxydecanoyl-CoA. (S)-Hydroxydecanoyl-CoA <=> trans-Dec-2-enoyl-CoA + H2O (R04744, EC 4.2.1.17). Catalysed by enoyl-CoA hydratase: ACQCPR_11975.
(15) (S)-Hydroxydecanoyl-CoA <=> 3-Oxodecanoyl-CoA. (S)-Hydroxydecanoyl-CoA + NAD+ <=> 3-Oxodecanoyl-CoA + NADH + H+ (R04743, EC 1.1.1.35). Catalysed by 3-hydroxyacyl-CoA dehydrogenase: ACQCPR_13630.
(16) 3-Oxodecanoyl-CoA <=> Octanoyl-CoA + Acetyl-CoA. Octanoyl-CoA + Acetyl-CoA <=> CoA + 3-Oxodecanoyl-CoA (R03778, EC 2.3.1.16). Catalysed by acetyl-CoA acyltransferase: ACQCPR_02810, ACQCPR_13625.
(17) Octanoyl-CoA <=> trans-Oct-2-enoyl-CoA. Octanoyl-CoA + FAD <=> trans-Oct-2-enoyl-CoA + FADH2 (R03777, EC 1.3.8.7). Catalysed by acyl-CoA dehydrogenase: ACQCPR_02815.
(18) trans-Oct-2-enoyl-CoA <=> (S)-3-Hydroxyoctanoyl-CoA. (S)-3-Hydroxyoctanoyl-CoA <=> trans-Oct-2-enoyl-CoA + H2O (R04746, EC 4.2.1.17). Catalysed by enoyl-CoA hydratase: ACQCPR_11975.
(19) (S)-3-Hydroxyoctanoyl-CoA <=> 3-Oxooctanoyl-CoA. (S)-3-Hydroxyoctanoyl-CoA + NAD+ <=> 3-Oxooctanoyl-CoA + NADH + H+ (R04745, EC 1.1.1.35). Catalysed by 3-hydroxyacyl-CoA dehydrogenase: ACQCPR_13630.
(20) 3-Oxooctanoyl-CoA <=> Hexanoyl-CoA + Acetyl-CoA. Hexanoyl-CoA + Acetyl-CoA <=> CoA + 3-Oxooctanoyl-CoA (R04747, EC 2.3.1.16). Catalysed by acetyl-CoA acyltransferase: ACQCPR_02810, ACQCPR_13625.
(21) Hexanoyl-CoA <=> trans-Hex-2-enoyl-CoA. Hexanoyl-CoA + FAD <=> trans-Hex-2-enoyl-CoA + FADH2 (R04751, EC 1.3.8.1, 1.3.8.7). Catalysed by butyryl-CoA dehydrogenase: ACQCPR_03385; acyl-CoA dehydrogenase: ACQCPR_02815.
(22) trans-Hex-2-enoyl-CoA <=> (S)-Hydroxyhexanoyl-CoA. Reaction R04749. No gene is listed for this step.
(23) (S)-Hydroxyhexanoyl-CoA <=> 3-Oxohexanoyl-CoA. (S)-Hydroxyhexanoyl-CoA + NAD+ <=> 3-Oxohexanoyl-CoA + NADH + H+ (R04748, EC 1.1.1.35). Catalysed by 3-hydroxyacyl-CoA dehydrogenase: ACQCPR_13630.
(24) 3-Oxohexanoyl-CoA <=> Butanoyl-CoA + Acetyl-CoA. Acetyl-CoA + Butanoyl-CoA <=> CoA + 3-Oxohexanoyl-CoA (R01177, EC 2.3.1.16, 2.3.1.9). Catalysed by acetyl-CoA C-acetyltransferase: ACQCPR_03370, ACQCPR_04190, ACQCPR_07505; acetyl-CoA acyltransferase: ACQCPR_02810, ACQCPR_13625.
(25) Butanoyl-CoA <=> Crotonoyl-CoA. Butanoyl-CoA + FAD <=> FADH2 + Crotonoyl-CoA (R01175, EC 1.3.8.1, 1.3.8.7). Catalysed by butyryl-CoA dehydrogenase: ACQCPR_03385; acyl-CoA dehydrogenase: ACQCPR_02815.
(26) Crotonoyl-CoA <=> (S)-3-Hydroxybutanoyl-CoA. (S)-3-Hydroxybutanoyl-CoA <=> Crotonoyl-CoA + H2O (R03026, EC 4.2.1.150, 4.2.1.17). Catalysed by short-chain-enoyl-CoA hydratase: ACQCPR_14555; enoyl-CoA hydratase: ACQCPR_11975.
(27) (S)-3-Hydroxybutanoyl-CoA <=> Acetoacetyl-CoA. (S)-3-Hydroxybutanoyl-CoA + NAD+ <=> Acetoacetyl-CoA + NADH + H+ (R01975, EC 1.1.1.35). Catalysed by 3-hydroxyacyl-CoA dehydrogenase: ACQCPR_13630.
(28) Acetoacetyl-CoA <=> Acetyl-CoA. 2 Acetyl-CoA <=> CoA + Acetoacetyl-CoA (R00238, EC 2.3.1.16, 2.3.1.9). Catalysed by acetyl-CoA C-acetyltransferase: ACQCPR_03370, ACQCPR_04190, ACQCPR_07505; acetyl-CoA acyltransferase: ACQCPR_02810, ACQCPR_13625.

Reaction sequence 3:
(1) Acetyl-CoA + Oxaloacetate <=> Citrate. Citrate + CoA <=> Acetyl-CoA + H2O + Oxaloacetate (R00351, EC 2.3.3.1, 2.3.3.5). Catalysed by citrate synthase: ACQCPR_10070; 2-methylcitrate synthase: citZ (ACQCPR_12250).
(2) Citrate <=> Isocitrate. Citrate <=> cis-Aconitate + H2O (R01325, EC 4.2.1.3). Catalysed by aconitate hydratase A / 2-methylisocitrate dehydratase: acnA (ACQCPR_09400). Then: Isocitrate <=> cis-Aconitate + H2O (R01900, EC 4.2.1.3). Catalysed by aconitate hydratase A / 2-methylisocitrate dehydratase: acnA. Alternatively: Citrate <=> Isocitrate (R01324, EC 4.2.1.3). Catalysed by aconitate hydratase A / 2-methylisocitrate dehydratase: acnA.
(3) Isocitrate <=> 2-Oxoglutarate. Isocitrate + NADP+ <=> Oxalosuccinate + NADPH + H+ (R01899, EC 1.1.1.42). Catalysed by isocitrate dehydrogenase: icd (ACQCPR_12245). Then: Oxalosuccinate <=> 2-Oxoglutarate + CO2 (R00268, EC 1.1.1.42). Catalysed by isocitrate dehydrogenase: icd. Alternatively: Isocitrate + NADP+ <=> 2-Oxoglutarate + CO2 + NADPH + H+ (R00267, EC 1.1.1.42). Catalysed by isocitrate dehydrogenase: icd.
(4) 2-Oxoglutarate + Enzyme N6-(lipoyl)lysine => [Dihydrolipoyllysine-residue succinyltransferase] S-succinyldihydrolipoyllysine. 2-Oxoglutarate + Thiamin diphosphate <=> 3-Carboxy-1-hydroxypropyl-ThPP + CO2 (R00621, EC 1.2.4.2). Catalysed by 2-oxoglutarate dehydrogenase E1 component: ACQCPR_08675. Then: 3-Carboxy-1-hydroxypropyl-ThPP + Enzyme N6-(lipoyl)lysine <=> [Dihydrolipoyllysine-residue succinyltransferase] S-succinyldihydrolipoyllysine + Thiamin diphosphate (R03316, EC 1.2.4.2). Catalysed by 2-oxoglutarate dehydrogenase E1 component: ACQCPR_08675. Alternatively: 2-Oxoglutarate + Enzyme N6-(lipoyl)lysine <=> [Dihydrolipoyllysine-residue succinyltransferase] S-succinyldihydrolipoyllysine + CO2 (R01700, EC 1.2.4.2). Catalysed by 2-oxoglutarate dehydrogenase E1 component: ACQCPR_08675.
(5) [Dihydrolipoyllysine-residue succinyltransferase] S-succinyldihydrolipoyllysine => Succinyl-CoA + Enzyme N6-(dihydrolipoyl)lysine. Succinyl-CoA + Enzyme N6-(dihydrolipoyl)lysine <=> CoA + [Dihydrolipoyllysine-residue succinyltransferase] S-succinyldihydrolipoyllysine (R02570, EC 2.3.1.61). Catalysed by 2-oxoglutarate dehydrogenase E2 component (dihydrolipoamide succinyltransferase): odhB (ACQCPR_08680).
(6) Enzyme N6-(dihydrolipoyl)lysine <=> Enzyme N6-(lipoyl)lysine. Enzyme N6-(dihydrolipoyl)lysine + NAD+ <=> Enzyme N6-(lipoyl)lysine + NADH + H+ (R07618, EC 1.8.1.4). Catalysed by dihydrolipoyl dehydrogenase: lpdA (ACQCPR_05710), lpdA (ACQCPR_10725).
- Alternative to steps 4-5: 2-Oxoglutarate <=> Succinyl-CoA. 2 Reduced ferredoxin + Succinyl-CoA + CO2 + 2 H+ <=> 2 Oxidized ferredoxin + 2-Oxoglutarate + CoA (R01197, EC 1.2.7.11, 1.2.7.3). Catalysed by 2-oxoglutarate/2-oxoacid ferredoxin oxidoreductase subunit alpha: ACQCPR_06840; 2-oxoglutarate/2-oxoacid ferredoxin oxidoreductase subunit beta: ACQCPR_06845.
(7) Succinyl-CoA <=> Succinate. ATP + Succinate + CoA <=> ADP + Orthophosphate + Succinyl-CoA (R00405, EC 6.2.1.5). Catalysed by succinyl-CoA synthetase alpha subunit: sucD (ACQCPR_06405); succinyl-CoA synthetase beta subunit: sucC (ACQCPR_06400). Alternatively: Succinyl-CoA + Acetate <=> Acetyl-CoA + Succinate (R10343, EC 2.8.3.18). Catalysed by succinyl-CoA:acetate CoA-transferase: ACQCPR_19465.
(8) Succinate <=> Fumarate. Quinone + Succinate <=> Hydroquinone + Fumarate (R02164, EC 1.3.5.1). Catalysed by succinate dehydrogenase flavoprotein subunit: sdhA (ACQCPR_11935); succinate dehydrogenase iron-sulfur subunit: sdhB (ACQCPR_11930); succinate dehydrogenase cytochrome b subunit: ACQCPR_11940.
(9) Fumarate <=> (S)-Malate. (S)-Malate <=> Fumarate + H2O (R01082, EC 4.2.1.2). Catalysed by fumarate hydratase, class I: ACQCPR_15395; fumarate hydratase, class II: fumC (ACQCPR_17860).
(10) (S)-Malate <=> Oxaloacetate. (S)-Malate + NAD+ <=> Oxaloacetate + NADH + H+ (R00342, EC 1.1.1.37). Catalysed by malate dehydrogenase: mdh (ACQCPR_12240). Alternatively: (S)-Malate + Quinone <=> Oxaloacetate + Hydroquinone (R00361, EC 1.1.5.4). Catalysed by malate dehydrogenase (quinone): ACQCPR_19660.

Reaction sequence 4:
(1) Pyruvate <=> (S)-2-Acetolactate. (S)-2-Acetolactate + CO2 <=> 2 Pyruvate (R00226, EC 2.2.1.6). Catalysed by acetolactate synthase I/II/III large subunit: ACQCPR_04045, ilvB (ACQCPR_04915); acetolactate synthase I/III small subunit: ilvN (ACQCPR_04920).
(2) (S)-2-Acetolactate <=> 3-Hydroxy-3-methyl-2-oxobutanoic acid (R05071, EC 1.1.1.86). Catalysed by ketol-acid reductoisomerase: ilvC (ACQCPR_04925).
(3) 3-Hydroxy-3-methyl-2-oxobutanoic acid => (R)-2,3-Dihydroxy-3-methylbutanoate. (R)-2,3-Dihydroxy-3-methylbutanoate + NADP+ <=> 3-Hydroxy-3-methyl-2-oxobutanoic acid + NADPH + H+ (R04440, EC 1.1.1.86). Catalysed by ketol-acid reductoisomerase: ilvC.
- Alternative to steps 2-3: (S)-2-Acetolactate => (R)-2,3-Dihydroxy-3-methylbutanoate. (R)-2,3-Dihydroxy-3-methylbutanoate + NADP+ <=> (S)-2-Acetolactate + NADPH + H+ (R04439, EC 1.1.1.86). Catalysed by ketol-acid reductoisomerase: ilvC.
(4) (R)-2,3-Dihydroxy-3-methylbutanoate <=> 3-Methyl-2-oxobutanoic acid. (R)-2,3-Dihydroxy-3-methylbutanoate <=> 3-Methyl-2-oxobutanoic acid + H2O (R04441, EC 4.2.1.9). Catalysed by dihydroxy-acid dehydratase: ilvD (ACQCPR_04910).
(5) 3-Methyl-2-oxobutanoic acid <=> L-Valine. L-Valine + 2-Oxoglutarate <=> 3-Methyl-2-oxobutanoic acid + L-Glutamate (R01214, EC 2.6.1.42). Catalysed by branched-chain amino acid aminotransferase: ACQCPR_04505.
(6) New starting compound: 2-Oxobutanoate <=> (S)-2-Aceto-2-hydroxybutanoate. Pyruvate + 2-Oxobutanoate <=> (S)-2-Aceto-2-hydroxybutanoate + CO2 (R08648, EC 2.2.1.6). Catalysed by acetolactate synthase I/II/III large subunit: ACQCPR_04045, ilvB; acetolactate synthase I/III small subunit: ilvN.
(7) (S)-2-Aceto-2-hydroxybutanoate <=> (R)-3-Hydroxy-3-methyl-2-oxopentanoate (R05069, EC 1.1.1.86). Catalysed by ketol-acid reductoisomerase: ilvC.
(8) (R)-3-Hydroxy-3-methyl-2-oxopentanoate => (R)-2,3-Dihydroxy-3-methylpentanoate. (R)-2,3-Dihydroxy-3-methylpentanoate + NADP+ <=> (R)-3-Hydroxy-3-methyl-2-oxopentanoate + NADPH + H+ (R05068, EC 1.1.1.86). Catalysed by ketol-acid reductoisomerase: ilvC.
(9) (R)-2,3-Dihydroxy-3-methylpentanoate <=> (S)-3-Methyl-2-oxopentanoic acid. (R)-2,3-Dihydroxy-3-methylpentanoate <=> (S)-3-Methyl-2-oxopentanoic acid + H2O (R05070, EC 4.2.1.9). Catalysed by dihydroxy-acid dehydratase: ilvD.
(10) (S)-3-Methyl-2-oxopentanoic acid <=> L-Isoleucine. L-Isoleucine + 2-Oxoglutarate <=> (S)-3-Methyl-2-oxopentanoic acid + L-Glutamate (R02199, EC 2.6.1.42). Catalysed by branched-chain amino acid aminotransferase: ACQCPR_04505.

Reaction sequence 5:
(1) 5-Phospho-alpha-D-ribose 1-diphosphate + L-Glutamine <=> 5-Phosphoribosylamine. 5-Phosphoribosylamine + Diphosphate + L-Glutamate <=> L-Glutamine + 5-Phospho-alpha-D-ribose 1-diphosphate + H2O (R01072, EC 2.4.2.14). Catalysed by amidophosphoribosyltransferase: purF (ACQCPR_16180).
(2) 5-Phosphoribosylamine <=> 5'-Phosphoribosylglycinamide. ATP + 5-Phosphoribosylamine + Glycine <=> ADP + Orthophosphate + 5'-Phosphoribosylglycinamide (R04144, EC 6.3.4.13). Catalysed by phosphoribosylamine---glycine ligase: purD (ACQCPR_16160).
(3) 5'-Phosphoribosylglycinamide <=> 5'-Phosphoribosyl-N-formylglycinamide. 10-Formyltetrahydrofolate + 5'-Phosphoribosylglycinamide <=> Tetrahydrofolate + 5'-Phosphoribosyl-N-formylglycinamide (R04325, EC 2.1.2.2). Catalysed by phosphoribosylglycinamide formyltransferase 1: purN (ACQCPR_16170).
(4) 5'-Phosphoribosyl-N-formylglycinamide <=> 2-(Formamido)-N1-(5'-phosphoribosyl)acetamidine. ATP + 5'-Phosphoribosyl-N-formylglycinamide + L-Glutamine + H2O <=> ADP + Orthophosphate + 2-(Formamido)-N1-(5'-phosphoribosyl)acetamidine + L-Glutamate (R04463, EC 6.3.5.3). Catalysed by phosphoribosylformylglycinamidine synthase subunit PurS: purS (ACQCPR_16195); phosphoribosylformylglycinamidine synthase subunit PurQ / glutaminase: purQ (ACQCPR_16190); phosphoribosylformylglycinamidine synthase subunit PurL: purL (ACQCPR_16185).
(5) 2-(Formamido)-N1-(5'-phosphoribosyl)acetamidine <=> Aminoimidazole ribotide. ATP + 2-(Formamido)-N1-(5'-phosphoribosyl)acetamidine <=> ADP + Orthophosphate + Aminoimidazole ribotide (R04208, EC 6.3.3.1). Catalysed by phosphoribosylformylglycinamidine cyclo-ligase: purM (ACQCPR_16175).
(6) Aminoimidazole ribotide <=> 5-Carboxyamino-1-(5-phospho-D-ribosyl)imidazole. ATP + Aminoimidazole ribotide + HCO3- <=> ADP + Orthophosphate + 5-Carboxyamino-1-(5-phospho-D-ribosyl)imidazole (R07404, EC 6.3.4.18). Catalysed by 5-(carboxyamino)imidazole ribonucleotide synthase: purK (ACQCPR_16210).
(7) 5-Carboxyamino-1-(5-phospho-D-ribosyl)imidazole <=> 1-(5-Phospho-D-ribosyl)-5-amino-4-imidazolecarboxylate (R07405, EC 5.4.99.18). Catalysed by 5-(carboxyamino)imidazole ribonucleotide mutase: purE (ACQCPR_16215).
(8) 1-(5-Phospho-D-ribosyl)-5-amino-4-imidazolecarboxylate <=> 1-(5'-Phosphoribosyl)-5-amino-4-(N-succinocarboxamide)-imidazole. ATP + 1-(5-Phospho-D-ribosyl)-5-amino-4-imidazolecarboxylate + L-Aspartate <=> ADP + Orthophosphate + 1-(5'-Phosphoribosyl)-5-amino-4-(N-succinocarboxamide)-imidazole (R04591, EC 6.3.2.6). Catalysed by phosphoribosylaminoimidazole-succinocarboxamide synthase: purC (ACQCPR_16200).
(9) 1-(5'-Phosphoribosyl)-5-amino-4-(N-succinocarboxamide)-imidazole <=> 1-(5'-Phosphoribosyl)-5-amino-4-imidazolecarboxamide. 1-(5'-Phosphoribosyl)-5-amino-4-(N-succinocarboxamide)-imidazole <=> Fumarate + 1-(5'-Phosphoribosyl)-5-amino-4-imidazolecarboxamide (R04559, EC 4.3.2.2). Catalysed by adenylosuccinate lyase: purB (ACQCPR_16205).
(10) 1-(5'-Phosphoribosyl)-5-amino-4-imidazolecarboxamide <=> 1-(5'-Phosphoribosyl)-5-formamido-4-imidazolecarboxamide. 10-Formyltetrahydrofolate + 1-(5'-Phosphoribosyl)-5-amino-4-imidazolecarboxamide <=> Tetrahydrofolate + 1-(5'-Phosphoribosyl)-5-formamido-4-imidazolecarboxamide (R04560, EC 2.1.2.3). Catalysed by phosphoribosylaminoimidazolecarboxamide formyltransferase / IMP cyclohydrolase: purH (ACQCPR_16165).
(11) 1-(5'-Phosphoribosyl)-5-formamido-4-imidazolecarboxamide <=> IMP. IMP + H2O <=> 1-(5'-Phosphoribosyl)-5-formamido-4-imidazolecarboxamide (R01127, EC 3.5.4.10). Catalysed by phosphoribosylaminoimidazolecarboxamide formyltransferase / IMP cyclohydrolase: purH.

Reaction sequence 6:
(1) alpha-D-Glucose <=> alpha-D-Glucose 6-phosphate. ATP + alpha-D-Glucose <=> ADP + alpha-D-Glucose 6-phosphate (R01786, EC 2.7.1.2). Catalysed by glucokinase: ACQCPR_01510.
(2) alpha-D-Glucose 6-phosphate <=> D-Fructose 6-phosphate (R13199, EC 5.3.1.9). Catalysed by glucose-6-phosphate isomerase: ACQCPR_01535.
(3) D-Fructose 6-phosphate <=> D-Fructose 1,6-bisphosphate. ATP + D-Fructose 6-phosphate <=> ADP + D-Fructose 1,6-bisphosphate (R00756, EC 2.7.1.11). Catalysed by 6-phosphofructokinase 1: pfkA (ACQCPR_12270).
(4) D-Fructose 1,6-bisphosphate <=> Glycerone phosphate + D-Glyceraldehyde 3-phosphate (R01068, EC 4.1.2.13). Catalysed by fructose-bisphosphate aldolase, class II: ACQCPR_03420.
(5) Glycerone phosphate <=> D-Glyceraldehyde 3-phosphate. D-Glyceraldehyde 3-phosphate <=> Glycerone phosphate (R01015, EC 5.3.1.1). Catalysed by triosephosphate isomerase (TIM): tpiA (ACQCPR_14340).
(6) D-Glyceraldehyde 3-phosphate <=> 3-Phospho-D-glyceroyl phosphate. D-Glyceraldehyde 3-phosphate + Orthophosphate + NAD+ <=> 3-Phospho-D-glyceroyl phosphate + NADH + H+ (R01061, EC 1.2.1.12, 1.2.1.59). Catalysed by glyceraldehyde 3-phosphate dehydrogenase (phosphorylating): gap (ACQCPR_14350); glyceraldehyde-3-phosphate dehydrogenase (NAD(P)+) (phosphorylating): ACQCPR_12190. Alternatively: D-Glyceraldehyde 3-phosphate + Orthophosphate + NADP+ <=> 3-Phospho-D-glyceroyl phosphate + NADPH + H+ (R01063, EC 1.2.1.59). Catalysed by glyceraldehyde-3-phosphate dehydrogenase (NAD(P)+) (phosphorylating): ACQCPR_12190.
(7) 3-Phospho-D-glyceroyl phosphate <=> 3-Phospho-D-glycerate. ATP + 3-Phospho-D-glycerate <=> ADP + 3-Phospho-D-glyceroyl phosphate (R01512, EC 2.7.2.3). Catalysed by phosphoglycerate kinase: ACQCPR_14345.
(8) 3-Phospho-D-glycerate <=> 2-Phospho-D-glycerate. 2-Phospho-D-glycerate <=> 3-Phospho-D-glycerate (R01518, EC 5.4.2.11, 5.4.2.12). Catalysed by 2,3-bisphosphoglycerate-dependent phosphoglycerate mutase: ACQCPR_18555; 2,3-bisphosphoglycerate-independent phosphoglycerate mutase: gpmI (ACQCPR_14335).
(9) 2-Phospho-D-glycerate <=> Phosphoenolpyruvate. 2-Phospho-D-glycerate <=> Phosphoenolpyruvate + H2O (R00658, EC 4.2.1.11). Catalysed by enolase 1/2/3: eno (ACQCPR_14330).
(10) Phosphoenolpyruvate <=> Pyruvate. ATP + Pyruvate <=> ADP + Phosphoenolpyruvate (R00200, EC 2.7.1.40). Catalysed by pyruvate kinase: pyk (ACQCPR_12265).

Reaction sequence 7:
(1) 5-Phospho-alpha-D-ribose 1-diphosphate <=> 1-(5-Phospho-D-ribosyl)-ATP. 1-(5-Phospho-D-ribosyl)-ATP + Diphosphate <=> ATP + 5-Phospho-alpha-D-ribose 1-diphosphate (R01071, EC 2.4.2.17). Catalysed by ATP phosphoribosyltransferase: hisG (ACQCPR_14475); ATP phosphoribosyltransferase regulatory subunit: ACQCPR_14480.
(2) 1-(5-Phospho-D-ribosyl)-ATP <=> Phosphoribosyl-AMP. 1-(5-Phospho-D-ribosyl)-ATP + H2O <=> Phosphoribosyl-AMP + Diphosphate (R04035, EC 3.6.1.31). Catalysed by phosphoribosyl-AMP cyclohydrolase / phosphoribosyl-ATP pyrophosphohydrolase: hisIE (ACQCPR_14455).
(3) Phosphoribosyl-AMP <=> 5-(5-Phospho-D-ribosylaminoformimino)-1-(5-phosphoribosyl)-imidazole-4-carboxamide. Phosphoribosyl-AMP + H2O <=> 5-(5-Phospho-D-ribosylaminoformimino)-1-(5-phosphoribosyl)-imidazole-4-carboxamide (R04037, EC 3.5.4.19). Catalysed by phosphoribosyl-AMP cyclohydrolase / phosphoribosyl-ATP pyrophosphohydrolase: hisIE.
(4) 5-(5-Phospho-D-ribosylaminoformimino)-1-(5-phosphoribosyl)-imidazole-4-carboxamide <=> N-(5'-Phospho-D-1'-ribulosylformimino)-5-amino-1-(5''-phospho-D-ribosyl)-4-imidazolecarboxamide (R04640, EC 5.3.1.16). Catalysed by phosphoribosylformimino-5-aminoimidazole carboxamide ribotide isomerase: hisA (ACQCPR_14460).

The pathway described above: Metabolic pathways - Psychrobacillus psychrodurans
KEGG pathway ppsn01100
Class: Pathway map
